Cardiolipin Biosynthesis CL(10:0/15:0/a-17:0/i-19:0) (SMP0177994, PW179686)

Organism: Homo sapiens
Category: Metabolic

Reactions among these elements
1. Dihydroxyacetone phosphate + NADH => Glycerol 3-phosphate + NAD; enzyme: Glycerol-3-phosphate dehydrogenase [NAD(+)], cytoplasmic (GPD1)
2. Decanoyl-CoA + Glycerol 3-phosphate => Coenzyme A + LysoPA(10:0/0:0); enzyme: Glycerol-3-phosphate acyltransferase (GPAM), glycerol-3-phosphate acyltransferase
3. LysoPA(10:0/0:0) + Pentadecanoyl-CoA => Coenzyme A + PA(10:0/15:0); enzyme: 1-Acyl-sn-glycerol-3-phosphate acyltransferase epsilon

Proteins
Glycerol-3-phosphate dehydrogenase [NAD(+)], cytoplasmic (GPD1, P21695); 1-Acyl-sn-glycerol-3-phosphate acyltransferase epsilon (AGPAT5, Q9NUQ2); Phosphatidate cytidylyltransferase 2 (CDS2, O95674); CDP-diacylglycerol--glycerol-3-phosphate 3-phosphatidyltransferase, mitochondrial (PGS1, Q32NB8); Phosphatidylglycerophosphatase and protein-tyrosine phosphatase 1 (PTPMT1, Q8WUK0); Cardiolipin synthase (CRLS1, Q9UJA2); Glycerol-3-phosphate acyltransferase

Genes in the diagram
GPAM

Metabolites
CDP-DG(10:0/15:0); CDP-DG(a-17:0/i-19:0); Coenzyme A; Cytidine monophosphate; Cytidine triphosphate; Decanoyl-CoA; Dihydroxyacetone phosphate; Glycerol 3-phosphate; Hydrogen Ion; LysoPA(10:0/0:0); NAD; NADH; PA(10:0/15:0); Pentadecanoyl-CoA; PG(16:0/16:0); PGP(10:0/15:0); Phosphate; Pyrophosphate; Water

Description
Cardiolipin (CL) is an important component of the inner mitochondrial membrane where it constitutes about 20% of the total lipid composition. It is essential for the optimal function of numerous enzymes that are involved in mitochondrial energy metabolism (Wikipedia). Cardiolipin biosynthesis occurs mainly in the mitochondria, but there also exists an alternative synthesis route for CDP-diacylglycerol that takes place in the endoplasmic reticulum. This second route may supplement this pathway. All membrane-localized enzymes are coloured dark green in the image. First, dihydroxyacetone phosphate (or glycerone phosphate) from glycolysis is used by the cytosolic enzyme glycerol-3-phosphate dehydrogenase [NAD(+)] to synthesize sn-glycerol 3-phosphate. Second, the mitochondrial outer membrane enzyme glycerol-3-phosphate acyltransferase esterifies an acyl-group to the sn-1 position of sn-glycerol 3-phosphate to form 1-acyl-sn-glycerol 3-phosphate (lysophosphatidic acid or LPA). Third, the enzyme 1-acyl-sn-glycerol-3-phosphate acyltransferase converts LPA into phosphatidic acid (PA or 1,2-diacyl-sn-glycerol 3-phosphate) by esterifying an acyl-group to the sn-2 position of the glycerol backbone. PA is then transferred to the inner mitochondrial membrane to continue cardiolipin synthesis. Fourth, magnesium-dependent phosphatidate cytidylyltransferase catalyzes the conversion of PA into CDP-diacylglycerol. Fifth, CDP-diacylglycerol--glycerol-3-phosphate 3-phosphatidyltransferase synthesizes phosphatidylglycerophosphate (PGP). Sixth, phosphatidylglycerophosphatase and protein-tyrosine phosphatase dephosphorylates PGP to form phosphatidylglycerol (PG). Last, cardiolipin synthase catalyzes the synthesis of cardiolipin by transferring a phosphatidyl group from a second CDP-diacylglycerol to PG. It requires a divalent metal cation cofactor.

References
PMID 16678169, PMID 21173190, PMID 22409430, PMID 16460752, PMID 24549054, PMID 7772607, PMID 14702039, PMID 17974005